L-arginine biosynthesis III (via N-acetyl-L-citrulline) in Flagellimonas algicola
Subsystem of Allomuricauda_algicola (AuReMe/HoloInteract), a genome-scale metabolic model of Flagellimonas algicola. It holds 7 reactions and 8 genes.

1. argininosuccinate synthase
   L-aspartate + L-citrulline + ATP → H+ + L-arginino-succinate + diphosphate + AMP  (cytosol)
   Genes: FGG15_RS15155

2. argininosuccinate lyase
   L-arginino-succinate ⇌ L-arginine + fumarate  (cytosol)
   Genes: FGG15_RS15100

3. carbamoyl-phosphate synthase large subunit
   2 ATP + L-glutamine + hydrogencarbonate + H2O → L-glutamate + carbamoyl phosphate + 2 ADP + phosphate + 2 H+  (cytosol)
   Genes: (FGG15_RS08395) or (FGG15_RS05065)

4. acetylornithine carbamoyltransferase
   N-acetyl-L-ornithine + carbamoyl phosphate ⇌ H+ + N-acetyl-L-citrulline + phosphate  (cytosol)
   Genes: FGG15_RS15125

5. n-acetylglutamate synthase
   L-glutamate + acetyl-CoA ⇌ H+ + N-acetyl-L-glutamate + CoA  (cytosol)
   Genes: FGG15_RS02860

6. acetylglutamate kinase
   N-acetyl-L-glutamate + ATP ⇌ N-acetylglutamyl-phosphate + ADP  (cytosol)
   Genes: FGG15_RS15115

7. N-acetyl-gamma-glutamyl-phosphate reductase
   N-acetyl-L-glutamate 5-semialdehyde + NADP+ + phosphate ⇌ H+ + N-acetylglutamyl-phosphate + NADPH  (cytosol)
   Genes: FGG15_RS15150

Genes: FGG15_RS15125, FGG15_RS15115, FGG15_RS15100, FGG15_RS15155, FGG15_RS08395, FGG15_RS05065, FGG15_RS15150, FGG15_RS02860